One subsystem of GCF_964251825.1 (pascalaldo/bigg_models_data), a genome-scale metabolic model of an organism or community that the file does not name: 4 reactions.
The model file names no subsystems; reactions are grouped by the subsystem or pathway that their identifiers have in BiGG, VMH, KEGG or MetaCyc, so a group may be only a fragment of its pathway.

1. R 3 Hydroxyacid Acyl CoA Synthetase  C101
   3 Hydroxy 4Z decenic acid + ATP + CoA -> 3 Hydroxy 4Z decenoyl CoA + AMP + Diphosphate  (cytosol)

2. 3 hydroxyacyl Coa dehydratase   R  3 hydroxy  4Z  decenyl CoA
   3 Hydroxy 4Z decenoyl CoA <-> 2 trans 4 cis decadienoyl CoA + H2O  (cytosol)

3. R  Hydroxyacyl CoANADP oxidoreductase
   3-Oxododecanoyl-CoA + H+ + NADPH <-> (R)-3-Hydroxydodecanoyl-CoA + NADP+  (cytosol)

4. R hydroxy acyl CoA thioesterase  C120
   (R)-3-Hydroxydodecanoyl-CoA + H2O -> 3 Hydroxydodecanoic acid + CoA + H+  (cytosol)

Subsystem: PHAs Metabolism